Inorganic polyphosphates metabolism in an organism or community that the file does not name
Subsystem of 163 (emmaatlls/git_repository_emma), a genome-scale metabolic model of an organism or community that the file does not name. It holds 3 reactions and 2 genes.
The model file names no subsystems; reactions are grouped by the subsystem or pathway that their identifiers have in BiGG, VMH, KEGG or MetaCyc, so a group may be only a fragment of its pathway.

1. Inorganic diphosphatase
   H2O + Diphosphate -> 2 Phosphate + H+  (cytosol)
   Genes: PLDIME_02912

2. Polyphosphate utilization  GDP dependent
   47 GDP + Polyphosphate 50 -> 47 GTP + Inorganic triphosphate  (cytosol)
   Genes: PLDIME_02404

3. Polyphosphate kinase  PolyP synthesis
   47 ATP + Inorganic triphosphate <-> 47 ADP + Polyphosphate 50  (cytosol)
   Genes: PLDIME_02404